Cardiolipin Biosynthesis CL(i-14:0/a-21:0/24:0/a-25:0) (SMP0425325)

Organism: Mus musculus
Category: Metabolite Pathway / Metabolic

Description:
Cardiolipin (CL) is an important component of the inner mitochondrial membrane where it constitutes about 20% of the total lipid composition. It is essential for the optimal function of numerous enzymes that are involved in mitochondrial energy metabolism (Wikipedia). Cardiolipin biosynthesis occurs mainly in the mitochondria, but there also exists an alternative synthesis route for CDP-diacylglycerol that takes place in the endoplasmic reticulum. This second route may supplement this pathway. All membrane-localized enzymes are coloured dark green in the image. First, dihydroxyacetone phosphate (or glycerone phosphate) from glycolysis is used by the cytosolic enzyme glycerol-3-phosphate dehydrogenase [NAD(+)] to synthesize sn-glycerol 3-phosphate. Second, the mitochondrial outer membrane enzyme glycerol-3-phosphate acyltransferase esterifies an acyl-group to the sn-1 position of sn-glycerol 3-phosphate to form 1-acyl-sn-glycerol 3-phosphate (lysophosphatidic acid or LPA). Third, the enzyme 1-acyl-sn-glycerol-3-phosphate acyltransferase converts LPA into phosphatidic acid (PA or 1,2-diacyl-sn-glycerol 3-phosphate) by esterifying an acyl-group to the sn-2 position of the glycerol backbone. PA is then transferred to the inner mitochondrial membrane to continue cardiolipin synthesis. Fourth, magnesium-dependent phosphatidate cytidylyltransferase catalyzes the conversion of PA into CDP-diacylglycerol. Fifth, CDP-diacylglycerol--glycerol-3-phosphate 3-phosphatidyltransferase synthesizes phosphatidylglycerophosphate (PGP). Sixth, phosphatidylglycerophosphatase and protein-tyrosine phosphatase dephosphorylates PGP to form phosphatidylglycerol (PG). Last, cardiolipin synthase catalyzes the synthesis of cardiolipin by transferring a phosphatidyl group from a second CDP-diacylglycerol to PG. It requires a divalent metal cation cofactor.

References:
PMID 3027100, PMID 3755721, PMID 3015943, PMID 1721057, PMID 16682971, PMID 16141072